CoA synthesis in Klebsiella pneumoniae G5 2
Subsystem of AGORA2 Klebsiella pneumoniae G5 2, a genome-scale metabolic model of Klebsiella pneumoniae G5 2, version 2.01. It holds 13 reactions and 20 genes.
Reactions are grouped by the subsystem they have in other AGORA2 strains.

reaction | equation | compartment | EC | gene rule | PMID
r0578: ATP:Pantothenate 4-Phosphotransferase | ATP + pantetheine ⇌ ADP + proton + Pantetheine 4-phosphate | cytoplasm | 2.7.1.33 | K689_RS0123105 | -
PTPAT: Phosphopantetheine Adenylyltransferase (Ec 2.7.7.3) | ATP + proton + Pantetheine 4-phosphate → Dephospho-CoA + Diphosphate | cytoplasm | - | K689_RS0123540 or WP_002922501.1 | -
DPCOAK: Dephospho Coenzyme A Kinase | ATP + Dephospho-CoA → ADP + Coenzyme A + proton | cytoplasm | 2.7.1.24 | K689_RS0103220 or WP_002888649.1 | -
2DHPL: 2 dehydropantoate formaldehyde lyase 3 methyl 2 oxobutanoate forming | 2-Dehydropantoate ⇌ 3-methyl-2-oxobutanoate + formaldehyde | cytoplasm | - | K689_RS0100505 | -
MOHMT: 3-methyl-2-oxobutanoate hydroxymethyltransferase | 3-methyl-2-oxobutanoate + Water + 5,10-Methylenetetrahydrofolate → 2-Dehydropantoate + 5,6,7,8-Tetrahydrofolate | cytoplasm | 2.1.2.11 | K689_RS0120590 or WP_002888841.1 or K689_RS0100505 | -
DPRr: 2 dehydropantoate 2 reductase | 2-Dehydropantoate + proton + Nicotinamide adenine dinucleotide phosphate - reduced ⇌ Nicotinamide adenine dinucleotide phosphate + (R)-Pantoate | cytoplasm | 1.1.1.169 | K689_RS0125795 or WP_002883178.1 or K689_RS0122685 or WP_032429463.1 or K689_RS0101840 or WP_002891462.1 or WP_002891462.1 or K689_RS0101840 or K689_RS0122685 or WP_032429463.1 | -
PANTS: pantothenate synthase | beta-alanine + ATP + (R)-Pantoate → AMP + proton + (R)-Pantothenate + Diphosphate | cytoplasm | 6.3.2.1 | K689_RS0120595 or WP_002888835.1 | -
PNTK: Pantothenate Kinase | ATP + (R)-Pantothenate → D-4-Phosphopantothenate + ADP + proton | cytoplasm | 2.7.1.33 | K689_RS0123105 or K689_RS0123105 | -
PPNCL3: Phosphopantothenate-Cysteine Ligase | D-4-Phosphopantothenate + ATP + L-cysteine → N-((R)-4-Phosphopantothenoyl)-L-cysteine + AMP + proton + Diphosphate | cytoplasm | 6.3.2.-, 6.3.2.5 | K689_RS0123515 | -
PPCDC: Phosphopantothenoylcysteine Decarboxylase | N-((R)-4-Phosphopantothenoyl)-L-cysteine + proton → Carbon dioxide + Pantetheine 4-phosphate | cytoplasm | 4.1.1.36 | K689_RS0123515 and (K689_RS0123515 or WP_004188117.1) | -
r0671: (R)-4-Phosphopantothenate:L-Cysteine Ligase Ec:6.3.2.5 | D-4-Phosphopantothenate + CTP + L-cysteine → N-((R)-4-Phosphopantothenoyl)-L-cysteine + CMP + proton + Diphosphate | cytoplasm | 6.3.2.5 | K689_RS0123515 | -
ACPS1: acyl-carrier protein synthase | apoprotein + Coenzyme A → acyl carrier protein + proton + adenosine 3,5-bismonophosphate(4-) | cytoplasm | 2.7.8.7 | K689_RS0113135 | -
ACPpds: [acyl-carrier-protein] phosphodiesterase | acyl carrier protein + Water → apoprotein + proton + Pantetheine 4-phosphate | cytoplasm | 3.1.4.14 | K689_RS0101720 | -

Genes: K689_RS0100505, K689_RS0113135, K689_RS0101720, K689_RS0103220, WP_002888649.1, K689_RS0125795, WP_002883178.1, K689_RS0122685, WP_032429463.1, K689_RS0101840, WP_002891462.1, K689_RS0120590, WP_002888841.1, K689_RS0120595, WP_002888835.1, K689_RS0123105, K689_RS0123515, WP_004188117.1, K689_RS0123540, WP_002922501.1